Lactobacillus salivarius strain CCuG44481 (Tjmoutinho/Lactobacillus): Pentose phosphate pathway
Organism: Ligilactobacillus salivarius
14 reactions and 13 genes.
The model file names no subsystems; reactions are grouped by the subsystem or pathway that their identifiers have in BiGG, VMH, KEGG or MetaCyc, so a group may be only a fragment of its pathway.

1. ATP:D-ribose 5-phosphotransferase, EC 2.7.1.15
   ATP + D-Ribose <=> ADP + H+ + ribose-5-phosphate  (cytosol)
   Genes: 1624__SBML_DOT@SBML_DOT__peg_._123

2. ATP:D-ribose-5-phosphate diphosphotransferase, EC 2.7.6.1
   ATP + ribose-5-phosphate <=> AMP + H+ + PRPP  (cytosol)
   Genes: 1624__SBML_DOT@SBML_DOT__peg_._1318 or 1624__SBML_DOT@SBML_DOT__peg_._16

3. D-Ribose 1,5-phosphomutase, EC 5.4.2.2, 5.4.2.7
   Ribose 1-phosphate <=> ribose-5-phosphate  (cytosol)
   Genes: 1624__SBML_DOT@SBML_DOT__peg_._965

4. ATP:2-dehydro-3-deoxy-D-gluconate 6-phosphotransferase, EC 2.7.1.178, 2.7.1.45
   ATP + 2-keto-3-deoxygluconate <=> ADP + H+ + 2-Keto-3-deoxy-6-phosphogluconate  (cytosol)
   Genes: 1624__SBML_DOT@SBML_DOT__peg_._1295

5. ATP:(R)-glycerate 2-phosphotransferase, EC 2.7.1.-, 2.7.1.165, 2.7.1.31
   ATP + Glycerate <=> ADP + H+ + 2-Phospho-D-glycerate  (cytosol)
   Genes: 1624__SBML_DOT@SBML_DOT__peg_._1364

6. Deoxyribokinase, EC 2.7.1.15
   ADP + H+ + deoxyribose-5-phosphate <=> ATP + Thyminose  (cytosol)
   Genes: 1624__SBML_DOT@SBML_DOT__peg_._123

7. beta-D-Glucose-6-phosphate:NADP+ 1-oxoreductase, EC 1.1.1.49
   NADP + beta-D-Glucose 6-phosphate <=> NADPH + H+ + 6-phospho-D-glucono-1-5-lactone  (cytosol)
   Genes: 1624__SBML_DOT@SBML_DOT__peg_._161

8. 6-Phospho-D-glucono-1,5-lactone lactonohydrolase, EC 3.1.1.31
   H2O + 6-phospho-D-glucono-1-5-lactone => H+ + 6-Phospho-D-gluconate  (cytosol)
   Genes: 1624__SBML_DOT@SBML_DOT__peg_._846

9. 6-Phospho-D-gluconate:NADP+ 2-oxidoreductase (decarboxylating), EC 1.1.1.351, 1.1.1.44
   NADP + 6-Phospho-D-gluconate => NADPH + CO2 + D-Ribulose5-phosphate  (cytosol)
   Genes: 1624__SBML_DOT@SBML_DOT__peg_._402

10. D-Ribulose-5-phosphate 3-epimerase, EC 5.1.3.1
   D-Ribulose5-phosphate <=> D-Xylulose5-phosphate  (cytosol)
   Genes: 1624__SBML_DOT@SBML_DOT__peg_._1578 or 1624__SBML_DOT@SBML_DOT__peg_._1282

11. D-Xylulose 5-phosphate D-glyceraldehyde-3-phosphate-lyase (adding phosphate; acetyl-phosphate-forming), EC 4.1.2.22, 4.1.2.9
   Phosphate + D-Xylulose5-phosphate => H2O + Glyceraldehyde3-phosphate + Acetylphosphate  (cytosol)
   Genes: 1624__SBML_DOT@SBML_DOT__peg_._1214

12. sedoheptulose-7-phosphate:D-glyceraldehyde-3-phosphate glyceronetransferase, EC 2.2.1.2
   Glyceraldehyde3-phosphate + Sedoheptulose7-phosphate <=> D-fructose-6-phosphate + D-Erythrose4-phosphate  (cytosol)
   Genes: 1624__SBML_DOT@SBML_DOT__peg_._1634

13. Sedoheptulose-7-phosphate:D-glyceraldehyde-3-phosphate glycolaldehyde transferase, EC 2.2.1.1
   Glyceraldehyde3-phosphate + Sedoheptulose7-phosphate => ribose-5-phosphate + D-Xylulose5-phosphate  (cytosol)

14. D-ribose-5-phosphate aldose-ketose-isomerase, EC 5.3.1.6
   D-Ribulose5-phosphate => ribose-5-phosphate  (cytosol)